One subsystem of SRR9206066.asm1 (Gibbons-Lab/2021_microbiome_course_data), a genome-scale metabolic model of an organism or community that the file does not name: 4 reactions and 1 gene.
The model file names no subsystems; reactions are grouped by the subsystem or pathway that their identifiers have in BiGG, VMH, KEGG or MetaCyc, so a group may be only a fragment of its pathway.

1. Hydroxymethylglutaryl CoA reductase, EC 1.1.1.34
   CoA + R Mevalonate + 2 NADP+ ⇌ 2 H+ + Hydroxymethylglutaryl CoA + 2 NADPH  (cytosol)
   MetaNetX MNXR100659

2. Mevalonate kinase  atp, EC 2.7.1.36
   ATP + R Mevalonate → R 5 Phosphomevalonate + ADP + H+  (cytosol)
   Genes: k141_61_90
   Rhea 17065, 17066; KEGG R02245; MetaNetX MNXR101495

3. Phosphomevalonate kinase, EC 2.7.4.2
   R 5 Phosphomevalonate + ATP → R 5 Diphosphomevalonate + ADP  (cytosol)
   Rhea 16341, 16342; KEGG R03245; MetaNetX MNXR103043

4. Diphosphomevalonate decarboxylase, EC 4.1.1.33
   R 5 Diphosphomevalonate + ATP → ADP + CO2 + Isopentenyl diphosphate + Phosphate  (cytosol)
   Rhea 23732, 23733; KEGG R01121; MetaNetX MNXR97776

Subsystem: Sterol Biosynthesis